A KEGG organism pathway
Organism: Mycobacterium intracellulare ATCC 13950 (Prokaryotes > Bacteria > Actinomycetota > Mycobacterium)
Genes are placed on KEGG's reference pathway by orthology. The organism may not use every step.

Reaction sequence 1 (genes listed for only part of it):
1) GTP => Formamidopyrimidine nucleoside triphosphate. GTP + H2O <=> Formamidopyrimidine nucleoside triphosphate (R00428, EC 3.5.4.16). Catalysed by GTP cyclohydrolase IA: OCU_04600.
2) Formamidopyrimidine nucleoside triphosphate => 2,5-Diaminopyrimidine nucleoside triphosphate. Formamidopyrimidine nucleoside triphosphate + H2O <=> 2,5-Diaminopyrimidine nucleoside triphosphate + Formate (R05046, EC 3.5.4.16). Catalysed by GTP cyclohydrolase IA: OCU_04600.
3) 2,5-Diaminopyrimidine nucleoside triphosphate <=> 2,5-Diamino-6-(5'-triphosphoryl-3',4'-trihydroxy-2'-oxopentyl)-amino-4-oxopyrimidine (R05048, EC 3.5.4.16). Catalysed by GTP cyclohydrolase IA: OCU_04600.
4) 2,5-Diamino-6-(5'-triphosphoryl-3',4'-trihydroxy-2'-oxopentyl)-amino-4-oxopyrimidine => 7,8-Dihydroneopterin 3'-triphosphate. 7,8-Dihydroneopterin 3'-triphosphate + H2O <=> 2,5-Diamino-6-(5'-triphosphoryl-3',4'-trihydroxy-2'-oxopentyl)-amino-4-oxopyrimidine (R04639, EC 3.5.4.16). Catalysed by GTP cyclohydrolase IA: OCU_04600.
5) 7,8-Dihydroneopterin 3'-triphosphate => Dihydroneopterin phosphate. Reaction R04638. No gene is listed for this step.
6) Dihydroneopterin phosphate => 7,8-Dihydroneopterin. Reaction R04621. No gene is listed for this step.
7) 7,8-Dihydroneopterin => 6-(Hydroxymethyl)-7,8-dihydropterin. 7,8-Dihydroneopterin <=> Glycolaldehyde + 6-(Hydroxymethyl)-7,8-dihydropterin (R03504, EC 4.1.2.25). Catalysed by 7,8-dihydroneopterin aldolase/epimerase/oxygenase: OCU_04620.
8) 6-(Hydroxymethyl)-7,8-dihydropterin => 6-Hydroxymethyl-7,8-dihydropterin diphosphate. ATP + 6-(Hydroxymethyl)-7,8-dihydropterin <=> AMP + 6-Hydroxymethyl-7,8-dihydropterin diphosphate (R03503, EC 2.7.6.3). Catalysed by 2-amino-4-hydroxy-6-hydroxymethyldihydropteridine diphosphokinase: OCU_04630.
9) From the product of step 7: 6-(Hydroxymethyl)-7,8-dihydropterin => Dihydropteroate. 6-(Hydroxymethyl)-7,8-dihydropterin + 4-Aminobenzoate <=> Dihydropteroate + H2O (R03066, EC 2.5.1.15). Catalysed by dihydropteroate synthase: OCU_04610, OCU_12570.
10) From the product of step 8: 6-Hydroxymethyl-7,8-dihydropterin diphosphate => Dihydropteroate. 6-Hydroxymethyl-7,8-dihydropterin diphosphate + 4-Aminobenzoate <=> Diphosphate + Dihydropteroate (R03067, EC 2.5.1.15). Catalysed by dihydropteroate synthase: OCU_04610, OCU_12570.
11) Dihydropteroate => Dihydrofolate. ATP + Dihydropteroate + L-Glutamate <=> ADP + Orthophosphate + Dihydrofolate (R02237, EC 6.3.2.12, 6.3.2.17). Catalysed by dihydrofolate synthase / folylpolyglutamate synthase: OCU_18050.
12) Dihydrofolate <=> Tetrahydrofolate. Tetrahydrofolate + NAD+ <=> Dihydrofolate + NADH + H+ (R00936, EC 1.5.1.3). Catalysed by dihydrofolate reductase: OCU_34810. Alternatively: Tetrahydrofolate + NADP+ <=> Dihydrofolate + NADPH + H+ (R00939, EC 1.5.1.3). Catalysed by dihydrofolate reductase: OCU_34810.

Further reactions:
- GTP => 2,5-Diamino-6-(5-phospho-D-ribosylamino)pyrimidin-4(3H)-one. GTP + 4 H2O <=> Formate + 2,5-Diamino-6-(5-phospho-D-ribosylamino)pyrimidin-4(3H)-one + 2 Orthophosphate (R00425, EC 3.5.4.25). Catalysed by 3,4-dihydroxy 2-butanone 4-phosphate synthase / GTP cyclohydrolase II: OCU_32040.
- GTP => (8S)-3',8-Cyclo-7,8-dihydroguanosine 5'-triphosphate. GTP + S-Adenosyl-L-methionine + Reduced acceptor <=> (8S)-3',8-Cyclo-7,8-dihydroguanosine 5'-triphosphate + 5'-Deoxyadenosine + L-Methionine + Acceptor (R09394, EC 4.1.99.22). Catalysed by GTP 3',8-cyclase: OCU_08730.
- (8S)-3',8-Cyclo-7,8-dihydroguanosine 5'-triphosphate => Precursor Z. (8S)-3',8-Cyclo-7,8-dihydroguanosine 5'-triphosphate + H2O <=> Precursor Z + Diphosphate (R11372, EC 4.6.1.17). Catalysed by cyclic pyranopterin monophosphate synthase: OCU_08680.
- 7,8-Dihydroneopterin => 7,8-Dihydroxanthopterin. 7,8-Dihydroneopterin + Oxygen <=> 7,8-Dihydroxanthopterin + Formate + Glycolaldehyde (R11037, EC 1.13.11.81). Catalysed by 7,8-dihydroneopterin aldolase/epimerase/oxygenase: OCU_04620.
- 7,8-Dihydroneopterin <=> 7,8-Dihydromonapterin (R11073, EC 5.1.99.8). Catalysed by 7,8-dihydroneopterin aldolase/epimerase/oxygenase: OCU_04620.
- Dihydrofolate <=> Folate. Dihydrofolate + NAD+ <=> Folate + NADH + H+ (R02235, EC 1.5.1.3). Catalysed by dihydrofolate reductase: OCU_34810.
- Folate => Tetrahydrofolate. Tetrahydrofolate + 2 NAD+ <=> Folate + 2 NADH + 2 H+ (R00937, EC 1.5.1.3). Catalysed by dihydrofolate reductase: OCU_34810.
- Tetrahydrofolate <=> THF-L-glutamate. ATP + Tetrahydrofolate + L-Glutamate <=> ADP + Orthophosphate + THF-L-glutamate (R00942, EC 6.3.2.17). Catalysed by dihydrofolate synthase / folylpolyglutamate synthase: OCU_18050.
- Folate => Tetrahydrofolate. Tetrahydrofolate + 2 NADP+ <=> Folate + 2 NADPH + 2 H+ (R00940, EC 1.5.1.3). Catalysed by dihydrofolate reductase: OCU_34810.
- Dihydrofolate <=> Folate. Dihydrofolate + NADP+ <=> Folate + NADPH + H+ (R02236, EC 1.5.1.3). Catalysed by dihydrofolate reductase: OCU_34810.
- 4a-Hydroxytetrahydrobiopterin => Dihydrobiopterin. 4a-Hydroxytetrahydrobiopterin <=> Dihydrobiopterin + H2O (R04734, EC 4.2.1.96). Catalysed by 4a-hydroxytetrahydrobiopterin dehydratase: OCU_12060.
- 7,8-Dihydrobiopterin => Tetrahydrobiopterin. Tetrahydrobiopterin + NADP+ <=> 7,8-Dihydrobiopterin + NADPH + H+ (R11765, EC 1.5.1.3). Catalysed by dihydrofolate reductase: OCU_34810.
- Chorismate => 4-Amino-4-deoxychorismate. Chorismate + L-Glutamine <=> 4-Amino-4-deoxychorismate + L-Glutamate (R01716, EC 2.6.1.85). Catalysed by para-aminobenzoate synthetase component II: OCU_00150; para-aminobenzoate synthetase component I: OCU_10010.
- 4-Amino-4-deoxychorismate => 4-Aminobenzoate. 4-Amino-4-deoxychorismate <=> 4-Aminobenzoate + Pyruvate (R05553, EC 4.1.3.38). Catalysed by 4-amino-4-deoxychorismate lyase: OCU_06630.
- THF-polyglutamate <=> THF-polyglutamate. ATP + THF-polyglutamate(n) + L-Glutamate <=> ADP + Orthophosphate + THF-polyglutamate(n+1) (R04241, EC 6.3.2.17). Catalysed by dihydrofolate synthase / folylpolyglutamate synthase: OCU_18050.

The pathway described above: Folate biosynthesis - Mycobacterium intracellulare ATCC 13950
KEGG pathway mia00790
Class: Metabolism > Metabolism of cofactors and vitamins
